EMBL GEMs Staphylococcus cohnii subsp cohnii 532: Purine metabolism
Organism: Staphylococcus cohnii subsp cohnii 532
4 reactions and 4 genes.
The model file names no subsystems; reactions are grouped by the subsystem or pathway that their identifiers have in BiGG, VMH, KEGG or MetaCyc, so a group may be only a fragment of its pathway.

- Allantoin [extracellular space] + H+ [extracellular space] <-> Allantoin [cytosol] + H+ [cytosol]. Allantoin transport in via proton symport, encoded by WP_046207027.1.
- ATP + Deoxyadenosine -> ADP + DAMP + H+ in the cytosol. Deoxyadenosine kinase (EC 2.7.1.76), encoded by WP_046207249.1.
- ATP + Deoxyguanosine -> ADP + DGMP + H+ in the cytosol. Deoxyguanosine kinase (EC 2.7.1.113, 2.7.1.145, 2.7.1.74), encoded by WP_046207250.1.
- ATP + IDP -> ADP + ITP in the cytosol. Nucleoside diphosphate kinase  ATPIDP (EC 2.7.4.6), encoded by WP_046208228.1.

Genes: WP_046207027.1, WP_046207249.1, WP_046207250.1, WP_046208228.1